Pyrimidine metabolism in an organism or community that the file does not name
Subsystem of allOutput (diCenzo-GC/S_meliloti_pSymA_swapping), a genome-scale metabolic model of an organism or community that the file does not name. It holds 50 reactions and 41 genes.
The model file names no subsystems; reactions are grouped by the subsystem or pathway that their identifiers have in BiGG, VMH, KEGG or MetaCyc, so a group may be only a fragment of its pathway.

- ATP + UDP ⇌ ADP + UTP in the cytosol. ATP:nucleoside-diphosphate phosphatransferase (EC 2.7.4.6), encoded by smc00595 or (smc00595).
- NH3 + ATP + UTP ⇌ 2 H+ + Phosphate + ADP + CTP in the cytosol. UTP:ammonia ligase(ADP-forming) (EC 6.3.4.2), encoded by smc01025 or (smc01025).
- H2O + H+ + CTP → NH3 + UTP in the cytosol. CTP aminohydrolase (EC 3.5.4.13), encoded by smc02218 or (smc02218).
- H2O + ATP + L-Glutamine + UTP → 2 H+ + Phosphate + ADP + L-Glutamate + CTP in the cytosol. UTP:ammonia ligase(ADP-forming) (EC 6.3.4.2), encoded by smc01025 or (smc01025).
- ATP + CDP ⇌ ADP + CTP in the cytosol. ATP:nucleoside-diphosphate phosphatransferase (EC 2.7.4.6), encoded by smc00595 or (smc00595).
- H2O + CMP → H+ + Phosphate + Cytidine in the cytosol. Cytidine-5'-monophosphate phosphohydrolase (EC 3.1.3.5, 3.1.3.91), encoded by smc04018 or (smc04018).
- Cytidine + ITP ⇌ CMP + IDP in the cytosol. ITP:cytidine 5'-phosphotransferase (EC 2.7.1.48), encoded by smc00334 or (smc00334).
- H2O + H+ + Cytidine → NH3 + Uridine in the cytosol. Cytidine aminohydrolase (EC 3.5.4.5), encoded by smc04124 or (smc04124).
- ATP + CMP ⇌ ADP + CDP in the cytosol. ATP:CMP phosphotransferase (EC 2.7.4.14, 2.7.4.25), encoded by smc00334 or (smc00334).
- CDP + trdrd → H2O + dCDP + trdox in the cytosol. Ribonucleotide reductase: CDP (EC 1.17.4.1), encoded by smc01237 or smc01237.
- ATP + dCMP ⇌ ADP + dCDP in the cytosol. ATP:CMP phosphotransferase (EC 2.7.4.14, 2.7.4.25), encoded by smc00334 or (smc00334).
- ATP + dCDP ⇌ ADP + dCTP in the cytosol. ATP:nucleoside-diphosphate phosphatransferase (EC 2.7.4.6), encoded by smc00595 or (smc00595).
- H2O + H+ + dCTP ⇌ NH3 + dUTP in the cytosol. dCTP aminohydrolase (EC 3.5.4.13), encoded by smc02218 or (smc02218).
- H2O + dUTP → PPi + dUMP in the cytosol. dUTP nucleotidohydrolase (EC 3.6.1.19, 3.6.1.23), encoded by (smc00461 or smc01051) or ((smc00461 or smc01051)).
- ATP + dUMP ⇌ ADP + dUDP in the cytosol. ATP:dTMP phosphotransferase (EC 2.7.4.4, 2.7.4.9), encoded by smc02099 or smc02099.
- ATP + dUDP ⇌ ADP + dUTP in the cytosol. ATP:nucleoside-diphosphate phosphatransferase (EC 2.7.4.6), encoded by smc00595 or (smc00595).
- ATP + Deoxyuridine ⇌ ADP + dUMP in the cytosol. ATP:deoxyuridine 5'-phosphotransferase (EC 2.7.1.21), encoded by smc02736 or (smc02736).
- 5-10-Methylenetetrahydrofolate + dUMP → Dihydrofolate + dTMP in the cytosol. 5,10-Methylenetetrahydrofolate:dUMP C-methyltransferase (EC 2.1.1.45), encoded by smc01444 or (smc01444).
- ATP + Thymidine ⇌ ADP + dTMP in the cytosol. ATP:thymidine 5'-phosphotransferase (EC 2.7.1.21), encoded by smc02736 or (smc02736).
- H2O + dTMP → H+ + Phosphate + Thymidine in the cytosol. Thymidylate 5'-phosphohydrolase (EC 3.1.3.35, 3.1.3.5), encoded by smc04018 or (smc04018).
- H+ + Phosphate + Thymidine ⇌ Thymine + deoxyribose-1-phosphate in the cytosol. Thymidine:orthophosphate deoxyribosyltransferase (EC 2.4.2.2, 2.4.2.4), encoded by smc04122 or (smc04122).
- NADP + Dihydrothymine ⇌ NADPH + H+ + Thymine in the cytosol. 5,6-Dihydrothymine:NADP+ oxidoreductase (EC 1.3.1.2), encoded by smc01815 or (smc01815).
- H+ + Phosphate + Deoxyuridine ⇌ Uracil + deoxyribose-1-phosphate in the cytosol. deoxyuridine:orthophosphate 2-deoxy-D-ribosyltransferase (EC 2.4.2.1, 2.4.2.23, 2.4.2.3), encoded by (smc00850 or smc04123) or ((smc00850 or smc04123)).
- PPi + UMP ⇌ PRPP + Uracil in the cytosol. UMP:pyrophosphate phosphoribosyltransferase (EC 2.4.2.9), encoded by smc04121 or (smc04121).
- NADP + Hydrouracil ⇌ NADPH + H+ + Uracil in the cytosol. 5,6-Dihydrouracil:NADP+ oxidoreductase (EC 1.3.1.2), encoded by smc01815 or (smc01815).
- ribose-5-phosphate + Uracil → H2O + Pseudouridine 5'-phosphate in the cytosol. Uracil hydro-lyase (adding D-ribose 5-phosphate) (EC 3.2.-.-, 4.2.1.70), encoded by (smc01099 or smc00321) or ((smc01099 or smc00321)).
- PRPP + Orotate → PPi + Orotidylic acid in the cytosol. Orotidine-5'-phosphate:pyrophosphate phosphoribosyltransferase (EC 2.4.2.10), encoded by smc02165 or (smc02165).
- H+ + Orotidylic acid → CO2 + UMP in the cytosol. Orotidine-5'-phosphate carboxy-lyase (EC 4.1.1.23), encoded by smc00412 or (smc00412).
- ATP + UMP ⇌ ADP + UDP in the cytosol. ATP:nucleoside-phosphate phosphotransferase (EC 2.7.4.14, 2.7.4.22, 2.7.4.4), encoded by smc02099 or smc02099.
- H2O + UMP → H+ + Phosphate + Uridine in the cytosol. Uridine 5'-monophosphate phosphohydrolase (EC 3.1.3.5), encoded by smc04018 or (smc04018).
- ATP + dTMP ⇌ ADP + dTDP in the cytosol. ATP:dTMP phosphotransferase (EC 2.7.4.12, 2.7.4.13, 2.7.4.9), encoded by smc01189 or (smc01189).
- ATP + dTDP ⇌ ADP + TTP in the cytosol. ATP:nucleoside-diphosphate phosphatransferase (EC 2.7.4.6), encoded by smc00595 or (smc00595).
- H2O + dUMP → H+ + Phosphate + Deoxyuridine in the cytosol. 5'-nucleotidase (dUMP) (EC 3.1.3.5), encoded by (smc04018 or smc02063) or ((smc04018 or smc02063)).
- NADPH + H+ + trdox ⇌ NADP + trdrd in the cytosol. TRDR (EC 1.6.4.5, 1.8.1.9), encoded by (smc01224 or smc01159) or ((smc01224 or smc01159) or (Annotated_BL225C.CDS.10658 or Annotated_BL225C.CDS.11442)).
- UDP + trdrd → H2O + dUDP + trdox in the cytosol. Ribonucleotide reductase: UDP (EC 1.17.4.1), encoded by smc01237 or smc01237.
- H2O + 2 ATP + L-Glutamine + H2CO3 → H+ + Phosphate + 2 ADP + L-Glutamate + Carbamoylphosphate in the cytosol. Carbon-dioxide:L-glutamine amido-ligase (ADP-forming, (EC 6.3.5.5), encoded by (smc01569 and (smb21227 or smc01215)) or ((smc01569 and (smc01215))).
- Carbamoylphosphate + L-Aspartate → 2 H+ + Phosphate + N-Carbamoyl-L-aspartate in the cytosol. Carbamoyl-phosphate:L-aspartate carbamoyltransferase (EC 2.1.3.2), encoded by smc01360 or (smc01360).
- H2O + S-Dihydroorotate ⇌ H+ + N-Carbamoyl-L-aspartate in the cytosol. (S)-Dihydroorotate amidohydrolase (EC 3.5.2.3), encoded by (smc01361 or smc02166) or ((smc01361 or smc02166)).
- H2O + UppppU → UTP + UMP in the cytosol. P1,P4-Bis(5'-nucleosyl)-tetraphosphate nucleotidohydrolase (EC 3.6.1.17), encoded by smc02106 or (smc02106).
- H2O + H+ + Cytosine → NH3 + Uracil in the cytosol. Cytosine aminohydrolase (EC 3.5.4.1), encoded by (smc02420 or smb20128 or Annotated_BL225C.CDS.10909) or ((smc02420)).
- H2O + H+ + 5-Methylcytosine → NH3 + Thymine in the cytosol. 5-Methylcytosine aminohydrolase (EC 3.5.4.1), encoded by (smc02420 or smb20128 or Annotated_BL225C.CDS.10909) or ((smc02420)).
- H2O + dCMP → H+ + Phosphate + Deoxycytidine in the cytosol. 2'-Deoxycytidine 5'-monophosphate phosphohydrolase (EC 3.1.3.-, 3.1.3.5), encoded by smc04018 or (smc04018).
- H2O + H+ + Deoxycytidine → NH3 + Deoxyuridine in the cytosol. Deoxycytidine aminohydrolase (EC 3.5.4.14, 3.5.4.5), encoded by smc04124 or (smc04124).
- O2 + S-Dihydroorotate → H2O2 + Orotate in the cytosol. (S)-Dihydroorotate:oxygen oxidoreductase (EC 1.3.3.1, 1.3.98.1), encoded by smc02245 or (smc02245).
- H2O + Hydrouracil → H+ + 3-Ureidopropanoate in the cytosol. 5,6-Dihydrouracil amidohydrolase (EC 3.5.2.2), encoded by smc01821 or (smc01821).
- H2O + 2 H+ + 3-Ureidopropanoate → CO2 + NH3 + beta-Alanine in the cytosol. N-Carbamoyl-beta-alanine amidohydrolase (EC 3.5.1.6), encoded by smc01820 or (smc01820).
- H2O + Dihydrothymine → H+ + 3-Ureidoisobutyrate in the cytosol. 5,6-Dihydrothymine amidohydrolase (EC 3.5.2.2), encoded by smc01821 or (smc01821).
- H2O + 2 H+ + 3-Ureidoisobutyrate → CO2 + NH3 + 3-Aminoisobutanoate in the cytosol. 3-Ureidoisobutyrate amidohydrolase (EC 3.5.1.6), encoded by smc01820 or (smc01820).
- H2O + 2',3'-Cyclic UMP → 3'-UMP in the cytosol. 2',3'-Cyclic UMP 3'-nucleotidohydrolase (EC 3.1.4.16), encoded by smc04449 or (smc04449).
- H2O + 2',3'-Cyclic CMP → 3'-CMP in the cytosol. 2',3'-Cyclic CMP 3'-nucleotidohydrolase (EC 3.1.4.16), encoded by smc04449 or (smc04449).